A KEGG organism pathway
Organism: Idiomarina sp. OXR-189 (Prokaryotes > Bacteria > other Gammaproteobacteria > Idiomarina)
Genes are placed on KEGG's reference pathway by orthology. The organism may not use every step.
Only part of this genome's gene assignments is listed here.

Reactions
- N-Acetyl-alpha-D-glucosamine 1-phosphate => UDP-N-acetyl-alpha-D-glucosamine. UTP + N-Acetyl-alpha-D-glucosamine 1-phosphate <=> Diphosphate + UDP-N-acetyl-alpha-D-glucosamine (R00416, EC 2.7.7.23). Catalysed by bifunctional UDP-N-acetylglucosamine pyrophosphorylase / glucosamine-1-phosphate N-acetyltransferase: glmU (UM402_00145).

Name of this pathway: O-Antigen nucleotide sugar biosynthesis - Idiomarina sp. OXR-189
KEGG pathway idx00541
Class: Metabolism > Glycan biosynthesis and metabolism
